Cardiolipin Biosynthesis CL(i-12:0/a-17:0/i-14:0/i-24:0)[rac] (SMP0420053)

Organism: Mus musculus
Category: Metabolite Pathway / Metabolic

Summary:
Cardiolipin (CL) is an important component of the inner mitochondrial membrane where it constitutes about 20% of the total lipid composition. It is essential for the optimal function of numerous enzymes that are involved in mitochondrial energy metabolism (Wikipedia). Cardiolipin biosynthesis occurs mainly in the mitochondria, but there also exists an alternative synthesis route for CDP-diacylglycerol that takes place in the endoplasmic reticulum. This second route may supplement this pathway. All membrane-localized enzymes are coloured dark green in the image. First, dihydroxyacetone phosphate (or glycerone phosphate) from glycolysis is used by the cytosolic enzyme glycerol-3-phosphate dehydrogenase [NAD(+)] to synthesize sn-glycerol 3-phosphate. Second, the mitochondrial outer membrane enzyme glycerol-3-phosphate acyltransferase esterifies an acyl-group to the sn-1 position of sn-glycerol 3-phosphate to form 1-acyl-sn-glycerol 3-phosphate (lysophosphatidic acid or LPA). Third, the enzyme 1-acyl-sn-glycerol-3-phosphate acyltransferase converts LPA into phosphatidic acid (PA or 1,2-diacyl-sn-glycerol 3-phosphate) by esterifying an acyl-group to the sn-2 position of the glycerol backbone. PA is then transferred to the inner mitochondrial membrane to continue cardiolipin synthesis. Fourth, magnesium-dependent phosphatidate cytidylyltransferase catalyzes the conversion of PA into CDP-diacylglycerol. Fifth, CDP-diacylglycerol--glycerol-3-phosphate 3-phosphatidyltransferase synthesizes phosphatidylglycerophosphate (PGP). Sixth, phosphatidylglycerophosphatase and protein-tyrosine phosphatase dephosphorylates PGP to form phosphatidylglycerol (PG). Last, cardiolipin synthase catalyzes the synthesis of cardiolipin by transferring a phosphatidyl group from a second CDP-diacylglycerol to PG. It requires a divalent metal cation cofactor.

References:
PMID 3027100, PMID 3755721, PMID 3015943, PMID 1721057, PMID 16682971, PMID 16141072